Thiobacillus_denitrificans_ATCC_25259_SEED_model (yw595/SEED): Pentose phosphate pathway
Organism: Thiobacillus denitrificans ATCC 25259
5 reactions and 4 genes.

reaction | equation | compartment | EC | gene rule | PMID
rxn01333: Sedoheptulose-7-phosphate:D-glyceraldehyde-3-phosphate | Glyceraldehyde3-phosphate + Sedoheptulose7-phosphate <=> D-fructose-6-phosphate + D-Erythrose4-phosphate | cytosol | 2.2.1.2 | peg.630 | -
rxn00785: D-Fructose 6-phosphate:D-glyceraldehyde-3-phosphate glycolaldehyde | D-fructose-6-phosphate + Glyceraldehyde3-phosphate <=> D-Xylulose5-phosphate + D-Erythrose4-phosphate | cytosol | 2.2.1.1 | peg.69 | -
rxn01116: D-Ribulose-5-phosphate 3-epimerase | D-Ribulose5-phosphate <=> D-Xylulose5-phosphate | cytosol | 5.1.3.1 | peg.2161 | -
rxn01200: Sedoheptulose-7-phosphate:D-glyceraldehyde-3-phosphate | Glyceraldehyde3-phosphate + Sedoheptulose7-phosphate <=> ribose-5-phosphate + D-Xylulose5-phosphate | cytosol | 2.2.1.1 | peg.69 | -
rxn01975: beta-D-Glucose-6-phosphate:NADP+ 1-oxoreductase | NADP + beta-D-Glucose 6-phosphate <=> NADPH + H+ + 6-phospho-D-glucono-1-5-lactone | cytosol | 1.1.1.49 | peg.2318 | -